Starch and sucrose metabolism in [Fusobacterium] sp. CAG:439 (metagenomic species pangenome msp_0564)
Subsystem of Gut microbiome atlas model msp_0564, a genome-scale metabolic model of [Fusobacterium] sp. CAG:439 (metagenomic species pangenome msp_0564). It holds 15 reactions.
The model file names no subsystems; reactions are grouped by the subsystem or pathway that their identifiers have in BiGG, VMH, KEGG or MetaCyc, so a group may be only a fragment of its pathway.

reaction | equation | compartment | EC | gene rule | PMID
beta-D-Glucoside glucohydrolase | H2O + CELB → 2 beta-D-Glucose | cytosol | 3.2.1.21 | - | -
1,4-beta-D-Glucan glucohydrolase | H2O + CELB → 2 D-Glucose | cytosol | 3.2.1.74, 3.2.1.21 | - | -
Amylomaltase (maltotriose) | Maltose + Amylotriose ⇌ D-Glucose + Maltotetraose | cytosol | 2.4.1.25 | - | -
Amylomaltase (maltotetraose) | Maltose + Maltotetraose ⇌ D-Glucose + Maltopentaose | cytosol | 2.4.1.25 | - | -
Amylomaltase (maltopentaose) | Maltose + Maltopentaose ⇌ D-Glucose + Maltohexaose | cytosol | 2.4.1.25 | - | -
UDP-D-glucuronate carboxy-lyase | H+ + UDPglucuronate ⇌ CO2 + UDP-xylose | cytosol | 4.1.1.35 | - | -
UDPglucuronate 4-epimerase | UDPglucuronate ⇌ UDPgalacturonate | cytosol | 5.1.3.6 | - | -
beta-D-Glucose 1-phosphate 1,6-phosphomutase | beta-D-Glucose 1-phosphate ⇌ beta-D-Glucose 6-phosphate | cytosol | 5.4.2.6 | - | -
1,4-alpha-D-Glucan:orthophosphate alpha-D-glucosyltransferase | Phosphate + H+ + Starch ⇌ Glucose-1-phosphate + Amylose | cytosol | 2.4.1.1 | - | -
ATP:alpha-D-glucose-1-phosphate adenyltransferase | ATP + Glucose-1-phosphate ⇌ PPi + ADPglucose | cytosol | 2.7.7.27 | - | -
CTP:D-glucose-1-phosphate cytidylyltransferase | CTP + Glucose-1-phosphate ⇌ PPi + CDP-glucose | cytosol | 2.7.7.33 | - | -
Cyclomaltodextrin dextrin-hydrolase (decyclizing) | H2O + Cyclomaltodextrin → Maltodextrin | cytosol | 3.2.1.54 | - | -
D-Glucoside glucohydrolase | H2O + D-Glucoside → D-Glucose + ROH | cytosol | 3.2.1.21 | - | -
1,4-alpha-D-Glucan maltohydrolase | Starch → 4 D-Glucose + Maltose | cytosol | 3.2.1.2 | - | -
Maltose alpha-D-glucosylmutase | Maltose ⇌ TRHL | cytosol | 5.4.99.16 | - | -